One subsystem of Lactobacillus pantheris DSM 15945 = JCM 12539 = NBRC 106106 (Tjmoutinho/Lactobacillus), a genome-scale metabolic model of Lacticaseibacillus pantheris DSM 15945 = JCM 12539 = NBRC 106106: 93 reactions and 104 genes.
The model file names no subsystems; reactions are grouped by the subsystem or pathway that their identifiers have in BiGG, VMH, KEGG or MetaCyc, so a group may be only a fragment of its pathway.

1. L-methionine R-oxide transport via ABC system
   H2O [cytosol] + ATP [cytosol] + L-methionine R-oxide [extracellular] => ADP [cytosol] + Phosphate [cytosol] + H+ [cytosol] + L-methionine R-oxide [cytosol]
   Genes: (1423783_._3_._peg_._1164 or 1423783_._3_._peg_._2512 or 1423783_._3_._peg_._2513 or 1423783_._3_._peg_._495) and 1423783_._3_._peg_._498

2. Lead (Pb+2) ABC transporter
   H2O [cytosol] + ATP [cytosol] + Pb [cytosol] => ADP [cytosol] + Phosphate [cytosol] + H+ [cytosol] + Pb [extracellular]
   Genes: 1423783_._3_._peg_._1135 or 1423783_._3_._peg_._2934 or 1423783_._3_._peg_._588 or 1423783_._3_._peg_._590 or 1423783_._3_._peg_._591

3. glycine transport in/out via proton symport, EC 2.A.3.1.-
   Glycine [extracellular] + H+ [extracellular] <=> Glycine [cytosol] + H+ [cytosol]
   Genes: 1423783_._3_._peg_._2049

4. oligopeptide-transporting ATPase, EC 3.6.3.23, 3.A.1.5.-
   H2O [cytosol] + ATP [cytosol] + L-alanylglycine [extracellular] => ADP [cytosol] + Phosphate [cytosol] + H+ [cytosol] + L-alanylglycine [cytosol]
   Genes: (1423783_._3_._peg_._1056 or 1423783_._3_._peg_._1434) or (1423783_._3_._peg_._1058 or 1423783_._3_._peg_._1437) or (1423783_._3_._peg_._1057 or 1423783_._3_._peg_._1433) or (1423783_._3_._peg_._1044 or 1423783_._3_._peg_._1046 or 1423783_._3_._peg_._1047 or 1423783_._3_._peg_._1077 or 1423783_._3_._peg_._1078 or 1423783_._3_._peg_._1438 or 1423783_._3_._peg_._2257 or 1423783_._3_._peg_._256 or 1423783_._3_._peg_._2916 or 1423783_._3_._peg_._3311)

5. Dipeptide transport via ABC system (ala-thr), EC 3.A.1.5.-
   H2O [cytosol] + ATP [cytosol] + ala-L-Thr-L [extracellular] => ADP [cytosol] + Phosphate [cytosol] + H+ [cytosol] + ala-L-Thr-L [cytosol]
   Genes: (1423783_._3_._peg_._1056 or 1423783_._3_._peg_._1434) or (1423783_._3_._peg_._1058 or 1423783_._3_._peg_._1437) or (1423783_._3_._peg_._1057 or 1423783_._3_._peg_._1433) or (1423783_._3_._peg_._1044 or 1423783_._3_._peg_._1046 or 1423783_._3_._peg_._1047 or 1423783_._3_._peg_._1077 or 1423783_._3_._peg_._1078 or 1423783_._3_._peg_._1438 or 1423783_._3_._peg_._2257 or 1423783_._3_._peg_._256 or 1423783_._3_._peg_._2916 or 1423783_._3_._peg_._3311)

6. Dipeptide transport via ABC system (ala-glu), EC 3.A.1.5.-
   H2O [cytosol] + ATP [cytosol] + ala-L-glu-L [extracellular] => ADP [cytosol] + Phosphate [cytosol] + H+ [cytosol] + ala-L-glu-L [cytosol]
   Genes: (1423783_._3_._peg_._1056 or 1423783_._3_._peg_._1434) or (1423783_._3_._peg_._1058 or 1423783_._3_._peg_._1437) or (1423783_._3_._peg_._1057 or 1423783_._3_._peg_._1433) or (1423783_._3_._peg_._1044 or 1423783_._3_._peg_._1046 or 1423783_._3_._peg_._1047 or 1423783_._3_._peg_._1077 or 1423783_._3_._peg_._1078 or 1423783_._3_._peg_._1438 or 1423783_._3_._peg_._2257 or 1423783_._3_._peg_._256 or 1423783_._3_._peg_._2916 or 1423783_._3_._peg_._3311)

7. salicin transport via PEP:Pyr PTS
   Phosphoenolpyruvate [cytosol] + Salicin [extracellular] <=> Pyruvate [cytosol] + Salicin-6P [cytosol]
   Genes: (1423783_._3_._peg_._583 or 1423783_._3_._peg_._584 or 1423783_._3_._peg_._585 or 1423783_._3_._peg_._586) and 1423783_._3_._peg_._789 and 1423783_._3_._peg_._789 and 1423783_._3_._peg_._789

8. D-glucosamine transport via PEP:Pyr PTS
   Phosphoenolpyruvate [cytosol] + GLUM [extracellular] <=> Pyruvate [cytosol] + D-Glucosamine phosphate [cytosol]
   Genes: 1423783_._3_._peg_._583 or 1423783_._3_._peg_._584 or 1423783_._3_._peg_._585 or 1423783_._3_._peg_._586

9. D-fructose transport via PEP:Pyr PTS
   Phosphoenolpyruvate [cytosol] + D-Fructose [extracellular] <=> Pyruvate [cytosol] + D-fructose-1-phosphate [cytosol]
   Genes: (1423783_._3_._peg_._2004 or 1423783_._3_._peg_._2014 or 1423783_._3_._peg_._672 or 1423783_._3_._peg_._673) and (1423783_._3_._peg_._2004 or 1423783_._3_._peg_._2014 or 1423783_._3_._peg_._672 or 1423783_._3_._peg_._673) and (1423783_._3_._peg_._2004 or 1423783_._3_._peg_._2014 or 1423783_._3_._peg_._672 or 1423783_._3_._peg_._673) and (1423783_._3_._peg_._583 or 1423783_._3_._peg_._584 or 1423783_._3_._peg_._585 or 1423783_._3_._peg_._586)

10. mannitol transport via PEP:Pyr PTS
   Phosphoenolpyruvate [cytosol] + D-Mannitol [extracellular] <=> Pyruvate [cytosol] + D-mannitol-1-phosphate [cytosol]
   Genes: 1423783_._3_._peg_._583 or 1423783_._3_._peg_._584 or 1423783_._3_._peg_._585 or 1423783_._3_._peg_._586

11. maltose transport via PEP:Pyr PTS
   Phosphoenolpyruvate [cytosol] + Maltose [extracellular] <=> Pyruvate [cytosol] + maltose-6-phosphate [cytosol]
   Genes: 1423783_._3_._peg_._583 or 1423783_._3_._peg_._584 or 1423783_._3_._peg_._585 or 1423783_._3_._peg_._586

12. sucrose transport via PEP:Pyr PTS
   Phosphoenolpyruvate [cytosol] + Sucrose [extracellular] <=> Pyruvate [cytosol] + 6-Phosphosucrose [cytosol]
   Genes: 1423783_._3_._peg_._583 or 1423783_._3_._peg_._584 or 1423783_._3_._peg_._585 or 1423783_._3_._peg_._586

13. Galactitol transport via PEP:Pyr PTS
   Phosphoenolpyruvate [cytosol] + Dulcose [extracellular] <=> Pyruvate [cytosol] + Galactitol 1-phosphate [cytosol]
   Genes: (1423783_._3_._peg_._583 or 1423783_._3_._peg_._584 or 1423783_._3_._peg_._585 or 1423783_._3_._peg_._586) and 1423783_._3_._peg_._846

14. N-Acetyl-D-glucosamine transport via PEP:Pyr PTS
   Phosphoenolpyruvate [cytosol] + N-Acetyl-D-glucosamine [extracellular] <=> Pyruvate [cytosol] + N-Acetyl-D-glucosamine 6-phosphate [cytosol]
   Genes: 1423783_._3_._peg_._583 or 1423783_._3_._peg_._584 or 1423783_._3_._peg_._585 or 1423783_._3_._peg_._586

15. arbutin transport via PEP:Pyr PTS
   Phosphoenolpyruvate [cytosol] + Ursin [extracellular] <=> Pyruvate [cytosol] + Arbutin-6P [cytosol]
   Genes: (1423783_._3_._peg_._583 or 1423783_._3_._peg_._584 or 1423783_._3_._peg_._585 or 1423783_._3_._peg_._586) and 1423783_._3_._peg_._789 and 1423783_._3_._peg_._789 and 1423783_._3_._peg_._789

16. Lactose transport via PEP:Pyr PTS
   Phosphoenolpyruvate [cytosol] + LACT [extracellular] <=> Pyruvate [cytosol] + Lactose-6-phosphate [cytosol]
   Genes: (1423783_._3_._peg_._2485 or 1423783_._3_._peg_._907 or 1423783_._3_._peg_._908 or 1423783_._3_._peg_._910) or (1423783_._3_._peg_._2484 or 1423783_._3_._peg_._912) or (1423783_._3_._peg_._2485 or 1423783_._3_._peg_._907 or 1423783_._3_._peg_._908 or 1423783_._3_._peg_._910)

17. D-sorbitol transport via PEP:Pyr PTS
   Phosphoenolpyruvate [cytosol] + Sorbitol [extracellular] <=> Pyruvate [cytosol] + Sorbitol 6-phosphate [cytosol]
   Genes: 1423783_._3_._peg_._583 or 1423783_._3_._peg_._584 or 1423783_._3_._peg_._585 or 1423783_._3_._peg_._586

18. D-mannose transport via PEP:Pyr PTS
   Phosphoenolpyruvate [cytosol] + D-Mannose [extracellular] <=> Pyruvate [cytosol] + D-mannose-6-phosphate [cytosol]
   Genes: (1423783_._3_._peg_._225 or 1423783_._3_._peg_._870 or 1423783_._3_._peg_._871) or ((1423783_._3_._peg_._223 or 1423783_._3_._peg_._868) and (1423783_._3_._peg_._224 or 1423783_._3_._peg_._869) and (1423783_._3_._peg_._583 or 1423783_._3_._peg_._584 or 1423783_._3_._peg_._585 or 1423783_._3_._peg_._586) and 1423783_._3_._peg_._223)

19. D-glucose transport via PEP:Pyr PTS
   D-Glucose [extracellular] + Phosphoenolpyruvate [cytosol] <=> Pyruvate [cytosol] + D-glucose-6-phosphate [cytosol]
   Genes: 1423783_._3_._peg_._583 or 1423783_._3_._peg_._584 or 1423783_._3_._peg_._585 or 1423783_._3_._peg_._586

20. trehalose transport via PEP:Pyr PTS
   Phosphoenolpyruvate [cytosol] + TRHL [extracellular] <=> Pyruvate [cytosol] + Trehalose 6-phosphate [cytosol]
   Genes: (1423783_._3_._peg_._583 or 1423783_._3_._peg_._584 or 1423783_._3_._peg_._585 or 1423783_._3_._peg_._586) and 1423783_._3_._peg_._2430 and 1423783_._3_._peg_._2430

21. cellobiose transport via PEP:Pyr PTS
   Phosphoenolpyruvate [cytosol] + CELB [extracellular] <=> Pyruvate [cytosol] + cellobiose 6-phoshate [cytosol]
   Genes: ((1423783_._3_._peg_._1174 or 1423783_._3_._peg_._2571) and (1423783_._3_._peg_._1183 or 1423783_._3_._peg_._161 or 1423783_._3_._peg_._2567 or 1423783_._3_._peg_._748 or 1423783_._3_._peg_._749 or 1423783_._3_._peg_._764 or 1423783_._3_._peg_._991 or 1423783_._3_._peg_._992)) or (1423783_._3_._peg_._1175 or 1423783_._3_._peg_._2570 or 1423783_._3_._peg_._765 or 1423783_._3_._peg_._770)

22. Cadmium-translocating P-type ATPase, EC 3.6.3.3, 3.6.3.46, 3.A.3.-.-
   H2O [cytosol] + ATP [cytosol] + Cd2+ [cytosol] => ADP [cytosol] + Phosphate [cytosol] + H+ [cytosol] + Cd2+ [extracellular]
   Genes: 1423783_._3_._peg_._1135 or 1423783_._3_._peg_._2934 or 1423783_._3_._peg_._588 or 1423783_._3_._peg_._590 or 1423783_._3_._peg_._591

23. H2Ot5
   H2O [cytosol] => H2O [extracellular]

24. oligopeptide-transporting ATPase, EC 3.6.3.23, 3.A.1.5.-
   H2O [cytosol] + ATP [cytosol] + Cys-Gly [extracellular] => ADP [cytosol] + Phosphate [cytosol] + H+ [cytosol] + Cys-Gly [cytosol]
   Genes: (1423783_._3_._peg_._1056 or 1423783_._3_._peg_._1434) or (1423783_._3_._peg_._1058 or 1423783_._3_._peg_._1437) or (1423783_._3_._peg_._1057 or 1423783_._3_._peg_._1433) or (1423783_._3_._peg_._1044 or 1423783_._3_._peg_._1046 or 1423783_._3_._peg_._1047 or 1423783_._3_._peg_._1077 or 1423783_._3_._peg_._1078 or 1423783_._3_._peg_._1438 or 1423783_._3_._peg_._2257 or 1423783_._3_._peg_._256 or 1423783_._3_._peg_._2916 or 1423783_._3_._peg_._3311)

25. Ammonia transport via diffusion
   NH3 [extracellular] <=> NH3 [cytosol]
   Genes: 1423783_._3_._peg_._3075 or 1423783_._3_._peg_._3076

26. oligopeptide-transporting ATPase, EC 3.6.3.23, 3.A.1.5.-
   H2O [cytosol] + ATP [cytosol] + Gly-Met [extracellular] => ADP [cytosol] + Phosphate [cytosol] + H+ [cytosol] + Gly-Met [cytosol]
   Genes: (1423783_._3_._peg_._1056 or 1423783_._3_._peg_._1434) or (1423783_._3_._peg_._1058 or 1423783_._3_._peg_._1437) or (1423783_._3_._peg_._1057 or 1423783_._3_._peg_._1433) or (1423783_._3_._peg_._1044 or 1423783_._3_._peg_._1046 or 1423783_._3_._peg_._1047 or 1423783_._3_._peg_._1077 or 1423783_._3_._peg_._1078 or 1423783_._3_._peg_._1438 or 1423783_._3_._peg_._2257 or 1423783_._3_._peg_._256 or 1423783_._3_._peg_._2916 or 1423783_._3_._peg_._3311)

27. phosphate-transporting ATPase, EC 3.6.3.27, 3.A.1.7.-, 7.3.2.1
   H2O [cytosol] + ATP [cytosol] + Phosphate [extracellular] <=> ADP [cytosol] + 2 Phosphate [cytosol] + H+ [cytosol]
   Genes: (1423783_._3_._peg_._1297 or 1423783_._3_._peg_._1298 or 1423783_._3_._peg_._3242) and (1423783_._3_._peg_._1299 or 1423783_._3_._peg_._3243) and (1423783_._3_._peg_._1300 or 1423783_._3_._peg_._3244) and (1423783_._3_._peg_._1301 or 1423783_._3_._peg_._1302 or 1423783_._3_._peg_._3246)

28. nonpolar-amino-acid-transporting ATPase, EC 3.6.3.22
   H2O [cytosol] + ATP [cytosol] + L-Methionine [extracellular] => ADP [cytosol] + Phosphate [cytosol] + L-Methionine [cytosol] + H+ [cytosol]
   Genes: (1423783_._3_._peg_._1164 or 1423783_._3_._peg_._2512 or 1423783_._3_._peg_._2513 or 1423783_._3_._peg_._495) and 1423783_._3_._peg_._498

29. Choline ABC transport
   H2O [cytosol] + ATP [cytosol] + Choline sulfate [extracellular] => ADP [cytosol] + Phosphate [cytosol] + H+ [cytosol] + Choline sulfate [cytosol]
   Genes: 1423783_._3_._peg_._2976

30. zinc transport via ABC system, EC 3.A.1.15.-, 7.2.2.s
   H2O [cytosol] + ATP [cytosol] + Zn2+ [extracellular] => ADP [cytosol] + Phosphate [cytosol] + Zn2+ [cytosol] + H+ [cytosol]
   Genes: 1423783_._3_._peg_._1764

31. choline transport via ABC system
   H2O [cytosol] + ATP [cytosol] + Choline [extracellular] => ADP [cytosol] + Phosphate [cytosol] + H+ [cytosol] + Choline [cytosol]
   Genes: 1423783_._3_._peg_._2976

32. oligopeptide-transporting ATPase, EC 3.6.3.23, 3.A.1.5.-
   H2O [cytosol] + ATP [cytosol] + ala-L-asp-L [extracellular] => ADP [cytosol] + Phosphate [cytosol] + H+ [cytosol] + ala-L-asp-L [cytosol]
   Genes: (1423783_._3_._peg_._1056 or 1423783_._3_._peg_._1434) or (1423783_._3_._peg_._1058 or 1423783_._3_._peg_._1437) or (1423783_._3_._peg_._1057 or 1423783_._3_._peg_._1433) or (1423783_._3_._peg_._1044 or 1423783_._3_._peg_._1046 or 1423783_._3_._peg_._1047 or 1423783_._3_._peg_._1077 or 1423783_._3_._peg_._1078 or 1423783_._3_._peg_._1438 or 1423783_._3_._peg_._2257 or 1423783_._3_._peg_._256 or 1423783_._3_._peg_._2916 or 1423783_._3_._peg_._3311)

33. Gly-Phe ABC transporters, EC 3.A.1.5.-
   H2O [cytosol] + ATP [cytosol] + Gly-Phe [extracellular] => ADP [cytosol] + Phosphate [cytosol] + H+ [cytosol] + Gly-Phe [cytosol]
   Genes: (1423783_._3_._peg_._1056 or 1423783_._3_._peg_._1434) or (1423783_._3_._peg_._1058 or 1423783_._3_._peg_._1437) or (1423783_._3_._peg_._1057 or 1423783_._3_._peg_._1433) or (1423783_._3_._peg_._1044 or 1423783_._3_._peg_._1046 or 1423783_._3_._peg_._1047 or 1423783_._3_._peg_._1077 or 1423783_._3_._peg_._1078 or 1423783_._3_._peg_._1438 or 1423783_._3_._peg_._2257 or 1423783_._3_._peg_._256 or 1423783_._3_._peg_._2916 or 1423783_._3_._peg_._3311)

34. D-serine transport via proton symport, EC 2.A.3.1.-
   H+ [extracellular] + D-Serine [extracellular] <=> H+ [cytosol] + D-Serine [cytosol]
   Genes: 1423783_._3_._peg_._2049

35. SERt2, EC 2.A.42.-.-
   L-Serine [extracellular] + H+ [extracellular] <=> L-Serine [cytosol] + H+ [cytosol]
   Genes: 1423783_._3_._peg_._2049

36. D-methionine transport via ABC system, EC 7.4.2.j
   H2O [cytosol] + ATP [cytosol] + D-Methionine [extracellular] => ADP [cytosol] + Phosphate [cytosol] + H+ [cytosol] + D-Methionine [cytosol]
   Genes: (1423783_._3_._peg_._1164 or 1423783_._3_._peg_._2512 or 1423783_._3_._peg_._2513 or 1423783_._3_._peg_._495) and 1423783_._3_._peg_._498

37. Butyro-betaine ABC transport
   H2O [cytosol] + ATP [cytosol] + Butyro-betaine [extracellular] => ADP [cytosol] + Phosphate [cytosol] + H+ [cytosol] + Butyro-betaine [cytosol]
   Genes: (1423783_._3_._peg_._2286 or 1423783_._3_._peg_._2287 or 1423783_._3_._peg_._3172) and (1423783_._3_._peg_._2286 or 1423783_._3_._peg_._2287 or 1423783_._3_._peg_._3172 or 1423783_._3_._peg_._3200) and 1423783_._3_._peg_._3203

38. Gly-Cys ABC transporters, EC 3.A.1.5.-
   H2O [cytosol] + ATP [cytosol] + Gly-Cys [extracellular] => ADP [cytosol] + Phosphate [cytosol] + H+ [cytosol] + Gly-Cys [cytosol]
   Genes: (1423783_._3_._peg_._1056 or 1423783_._3_._peg_._1434) or (1423783_._3_._peg_._1058 or 1423783_._3_._peg_._1437) or (1423783_._3_._peg_._1057 or 1423783_._3_._peg_._1433) or (1423783_._3_._peg_._1044 or 1423783_._3_._peg_._1046 or 1423783_._3_._peg_._1047 or 1423783_._3_._peg_._1077 or 1423783_._3_._peg_._1078 or 1423783_._3_._peg_._1438 or 1423783_._3_._peg_._2257 or 1423783_._3_._peg_._256 or 1423783_._3_._peg_._2916 or 1423783_._3_._peg_._3311)

39. Xanthine ion-coupled transport, EC 2.A.40.-.-
   H+ [extracellular] + XAN [extracellular] <=> H+ [cytosol] + XAN [cytosol]
   Genes: 1423783_._3_._peg_._432 or 1423783_._3_._peg_._433

40. oligopeptide-transporting ATPase, EC 3.6.3.23, 3.A.1.5.-
   H2O [cytosol] + ATP [cytosol] + Gly-Gln [extracellular] => ADP [cytosol] + Phosphate [cytosol] + H+ [cytosol] + Gly-Gln [cytosol]
   Genes: (1423783_._3_._peg_._1056 or 1423783_._3_._peg_._1434) or (1423783_._3_._peg_._1058 or 1423783_._3_._peg_._1437) or (1423783_._3_._peg_._1057 or 1423783_._3_._peg_._1433) or (1423783_._3_._peg_._1044 or 1423783_._3_._peg_._1046 or 1423783_._3_._peg_._1047 or 1423783_._3_._peg_._1077 or 1423783_._3_._peg_._1078 or 1423783_._3_._peg_._1438 or 1423783_._3_._peg_._2257 or 1423783_._3_._peg_._256 or 1423783_._3_._peg_._2916 or 1423783_._3_._peg_._3311)

41. allantoin transport in via proton symport
   H+ [extracellular] + Allantoin [extracellular] <=> H+ [cytosol] + Allantoin [cytosol]
   Genes: 1423783_._3_._peg_._2563 or 1423783_._3_._peg_._3113

42. riboflavin transport in via proton symport
   H+ [extracellular] + Riboflavin [extracellular] <=> H+ [cytosol] + Riboflavin [cytosol]
   Genes: 1423783_._3_._peg_._1496

43. D-alanine transport via proton symport, EC 2.A.3.1.-
   H+ [extracellular] + D-Alanine [extracellular] <=> H+ [cytosol] + D-Alanine [cytosol]
   Genes: 1423783_._3_._peg_._2049 or 1423783_._3_._peg_._2049

44. cytosine transport in via proton symport
   H+ [extracellular] + Cytosine [extracellular] <=> H+ [cytosol] + Cytosine [cytosol]
   Genes: 1423783_._3_._peg_._2563 or 1423783_._3_._peg_._3113

45. Thiamine transporter
   H+ [extracellular] + Thiamin [extracellular] <=> H+ [cytosol] + Thiamin [cytosol]
   Genes: 1423783_._3_._peg_._2563 or 1423783_._3_._peg_._3113

46. Glycine betaine transport via ABC system, EC 3.A.1.12.-
   H2O [cytosol] + ATP [cytosol] + BET [extracellular] => ADP [cytosol] + Phosphate [cytosol] + H+ [cytosol] + BET [cytosol]
   Genes: ((1423783_._3_._peg_._2286 or 1423783_._3_._peg_._2287 or 1423783_._3_._peg_._3172) and (1423783_._3_._peg_._2286 or 1423783_._3_._peg_._2287 or 1423783_._3_._peg_._3172 or 1423783_._3_._peg_._3200) and 1423783_._3_._peg_._3203) or 1423783_._3_._peg_._3203

47. Gly-Try ABC transporters, EC 3.A.1.5.-
   H2O [cytosol] + ATP [cytosol] + Gly-Tyr [extracellular] => ADP [cytosol] + Phosphate [cytosol] + H+ [cytosol] + Gly-Tyr [cytosol]
   Genes: (1423783_._3_._peg_._1056 or 1423783_._3_._peg_._1434) or (1423783_._3_._peg_._1058 or 1423783_._3_._peg_._1437) or (1423783_._3_._peg_._1057 or 1423783_._3_._peg_._1433) or (1423783_._3_._peg_._1044 or 1423783_._3_._peg_._1046 or 1423783_._3_._peg_._1047 or 1423783_._3_._peg_._1077 or 1423783_._3_._peg_._1078 or 1423783_._3_._peg_._1438 or 1423783_._3_._peg_._2257 or 1423783_._3_._peg_._256 or 1423783_._3_._peg_._2916 or 1423783_._3_._peg_._3311)

48. ATP phosphohydrolase (ferric-ion-transporting), EC 3.6.3.30, 7.2.2.e
   H2O [cytosol] + ATP [cytosol] + fe3 [extracellular] => ADP [cytosol] + Phosphate [cytosol] + H+ [cytosol] + fe3 [cytosol]

49. Proton sodium antiport
   H+ [cytosol] + Na+ [extracellular] <=> H+ [extracellular] + Na+ [cytosol]
   Genes: 1423783_._3_._peg_._1673 or 1423783_._3_._peg_._1546 or 1423783_._3_._peg_._1546

50. manganese transport in via proton symport, EC 2.A.55.-.-
   Mn2+ [extracellular] + H+ [extracellular] => Mn2+ [cytosol] + H+ [cytosol]
   Genes: 1423783_._3_._peg_._1000 or 1423783_._3_._peg_._1001 or 1423783_._3_._peg_._2730 or 1423783_._3_._peg_._2731

51. cobalt transport in/out via permease (no H+)
   Co2+ [cytosol] <=> Co2+ [extracellular]
   Genes: 1423783_._3_._peg_._297

52. arsenobetaine transport in via ABC system
   H2O [cytosol] + ATP [cytosol] + ARSENOBETAINE [extracellular] => ADP [cytosol] + Phosphate [cytosol] + H+ [cytosol] + ARSENOBETAINE [cytosol]
   Genes: (1423783_._3_._peg_._2286 or 1423783_._3_._peg_._2287 or 1423783_._3_._peg_._3172) and (1423783_._3_._peg_._2286 or 1423783_._3_._peg_._2287 or 1423783_._3_._peg_._3172 or 1423783_._3_._peg_._3200) and 1423783_._3_._peg_._3203

53. L-methionine S-oxide transport via ABC system
   H2O [cytosol] + ATP [cytosol] + L-Methionine S-oxide [extracellular] => ADP [cytosol] + Phosphate [cytosol] + H+ [cytosol] + L-Methionine S-oxide [cytosol]
   Genes: (1423783_._3_._peg_._1164 or 1423783_._3_._peg_._2512 or 1423783_._3_._peg_._2513 or 1423783_._3_._peg_._495) and 1423783_._3_._peg_._498

54. Mercury (Hg+2) ABC transporter
   H2O [cytosol] + ATP [cytosol] + Hg2+ [cytosol] => ADP [cytosol] + Phosphate [cytosol] + H+ [cytosol] + Hg2+ [extracellular]
   Genes: 1423783_._3_._peg_._1135 or 1423783_._3_._peg_._2934 or 1423783_._3_._peg_._588 or 1423783_._3_._peg_._590 or 1423783_._3_._peg_._591

55. oligopeptide-transporting ATPase, EC 3.6.3.23, 3.A.1.5.-
   H2O [cytosol] + ATP [cytosol] + Ala-Leu [extracellular] => ADP [cytosol] + Phosphate [cytosol] + H+ [cytosol] + Ala-Leu [cytosol]
   Genes: (1423783_._3_._peg_._1056 or 1423783_._3_._peg_._1434) or (1423783_._3_._peg_._1058 or 1423783_._3_._peg_._1437) or (1423783_._3_._peg_._1057 or 1423783_._3_._peg_._1433) or (1423783_._3_._peg_._1044 or 1423783_._3_._peg_._1046 or 1423783_._3_._peg_._1047 or 1423783_._3_._peg_._1077 or 1423783_._3_._peg_._1078 or 1423783_._3_._peg_._1438 or 1423783_._3_._peg_._2257 or 1423783_._3_._peg_._256 or 1423783_._3_._peg_._2916 or 1423783_._3_._peg_._3311)

56. oligopeptide-transporting ATPase, EC 3.6.3.23
   H2O [cytosol] + ATP [cytosol] + gly-asp-L [extracellular] => ADP [cytosol] + Phosphate [cytosol] + H+ [cytosol] + gly-asp-L [cytosol]
   Genes: (1423783_._3_._peg_._1056 or 1423783_._3_._peg_._1434) or (1423783_._3_._peg_._1058 or 1423783_._3_._peg_._1437) or (1423783_._3_._peg_._1057 or 1423783_._3_._peg_._1433) or (1423783_._3_._peg_._1044 or 1423783_._3_._peg_._1046 or 1423783_._3_._peg_._1047 or 1423783_._3_._peg_._1077 or 1423783_._3_._peg_._1078 or 1423783_._3_._peg_._1438 or 1423783_._3_._peg_._2257 or 1423783_._3_._peg_._256 or 1423783_._3_._peg_._2916 or 1423783_._3_._peg_._3311)

57. Hypoxanthine ion-coupled transport
   H+ [extracellular] + HYXN [extracellular] <=> H+ [cytosol] + HYXN [cytosol]
   Genes: 1423783_._3_._peg_._1257 or 1423783_._3_._peg_._22

58. Crotono-betaine ABC transport
   H2O [cytosol] + ATP [cytosol] + crotonobetaine [extracellular] => ADP [cytosol] + Phosphate [cytosol] + H+ [cytosol] + crotonobetaine [cytosol]
   Genes: (1423783_._3_._peg_._2286 or 1423783_._3_._peg_._2287 or 1423783_._3_._peg_._3172) and (1423783_._3_._peg_._2286 or 1423783_._3_._peg_._2287 or 1423783_._3_._peg_._3172 or 1423783_._3_._peg_._3200) and 1423783_._3_._peg_._3203

59. Dipeptide transport via ABC system (gly-pro-L), EC 3.A.1.5.-
   H2O [cytosol] + ATP [cytosol] + gly-pro-L [extracellular] => ADP [cytosol] + Phosphate [cytosol] + H+ [cytosol] + gly-pro-L [cytosol]
   Genes: (1423783_._3_._peg_._1056 or 1423783_._3_._peg_._1434) or (1423783_._3_._peg_._1058 or 1423783_._3_._peg_._1437) or (1423783_._3_._peg_._1057 or 1423783_._3_._peg_._1433) or (1423783_._3_._peg_._1044 or 1423783_._3_._peg_._1046 or 1423783_._3_._peg_._1047 or 1423783_._3_._peg_._1077 or 1423783_._3_._peg_._1078 or 1423783_._3_._peg_._1438 or 1423783_._3_._peg_._2257 or 1423783_._3_._peg_._256 or 1423783_._3_._peg_._2916 or 1423783_._3_._peg_._3311)

60. Gly-Leu ABC transporters, EC 3.A.1.5.-
   H2O [cytosol] + ATP [cytosol] + Gly-Leu [extracellular] => ADP [cytosol] + Phosphate [cytosol] + H+ [cytosol] + Gly-Leu [cytosol]
   Genes: (1423783_._3_._peg_._1056 or 1423783_._3_._peg_._1434) or (1423783_._3_._peg_._1058 or 1423783_._3_._peg_._1437) or (1423783_._3_._peg_._1057 or 1423783_._3_._peg_._1433) or (1423783_._3_._peg_._1044 or 1423783_._3_._peg_._1046 or 1423783_._3_._peg_._1047 or 1423783_._3_._peg_._1077 or 1423783_._3_._peg_._1078 or 1423783_._3_._peg_._1438 or 1423783_._3_._peg_._2257 or 1423783_._3_._peg_._256 or 1423783_._3_._peg_._2916 or 1423783_._3_._peg_._3311)

61. Biotin ABC transporter
   H2O [cytosol] + ATP [cytosol] + BIOT [extracellular] => ADP [cytosol] + Phosphate [cytosol] + H+ [cytosol] + BIOT [cytosol]
   Genes: 1423783_._3_._peg_._1256

62. O2 transport via diffusion
   O2 [extracellular] <=> O2 [cytosol]

63. Dipeptide transport via ABC system (gly-glu)
   H2O [cytosol] + ATP [cytosol] + gly-glu-L [extracellular] => ADP [cytosol] + Phosphate [cytosol] + H+ [cytosol] + gly-glu-L [cytosol]
   Genes: (1423783_._3_._peg_._1056 or 1423783_._3_._peg_._1434) or (1423783_._3_._peg_._1058 or 1423783_._3_._peg_._1437) or (1423783_._3_._peg_._1057 or 1423783_._3_._peg_._1433) or (1423783_._3_._peg_._1044 or 1423783_._3_._peg_._1046 or 1423783_._3_._peg_._1047 or 1423783_._3_._peg_._1077 or 1423783_._3_._peg_._1078 or 1423783_._3_._peg_._1438 or 1423783_._3_._peg_._2257 or 1423783_._3_._peg_._256 or 1423783_._3_._peg_._2916 or 1423783_._3_._peg_._3311)

64. oligopeptide-transporting ATPase, EC 3.6.3.23, 3.A.1.5.-
   H2O [cytosol] + ATP [cytosol] + Ala-Gln [extracellular] => ADP [cytosol] + Phosphate [cytosol] + H+ [cytosol] + Ala-Gln [cytosol]
   Genes: (1423783_._3_._peg_._1056 or 1423783_._3_._peg_._1434) or (1423783_._3_._peg_._1058 or 1423783_._3_._peg_._1437) or (1423783_._3_._peg_._1057 or 1423783_._3_._peg_._1433) or (1423783_._3_._peg_._1044 or 1423783_._3_._peg_._1046 or 1423783_._3_._peg_._1047 or 1423783_._3_._peg_._1077 or 1423783_._3_._peg_._1078 or 1423783_._3_._peg_._1438 or 1423783_._3_._peg_._2257 or 1423783_._3_._peg_._256 or 1423783_._3_._peg_._2916 or 1423783_._3_._peg_._3311)

65. Uracil permease, EC 2.A.40.-.-
   H+ [extracellular] + Uracil [extracellular] <=> H+ [cytosol] + Uracil [cytosol]
   Genes: (1423783_._3_._peg_._2563 or 1423783_._3_._peg_._3113) or (1423783_._3_._peg_._2114 or 1423783_._3_._peg_._2115 or 1423783_._3_._peg_._2116)

66. Dipeptide transport via ABC system (met-ala), EC 3.A.1.5.-
   H2O [cytosol] + ATP [cytosol] + met-L-ala-L [extracellular] => ADP [cytosol] + Phosphate [cytosol] + H+ [cytosol] + met-L-ala-L [cytosol]
   Genes: (1423783_._3_._peg_._1056 or 1423783_._3_._peg_._1434) or (1423783_._3_._peg_._1058 or 1423783_._3_._peg_._1437) or (1423783_._3_._peg_._1057 or 1423783_._3_._peg_._1433) or (1423783_._3_._peg_._1044 or 1423783_._3_._peg_._1046 or 1423783_._3_._peg_._1047 or 1423783_._3_._peg_._1077 or 1423783_._3_._peg_._1078 or 1423783_._3_._peg_._1438 or 1423783_._3_._peg_._2257 or 1423783_._3_._peg_._256 or 1423783_._3_._peg_._2916 or 1423783_._3_._peg_._3311)

67. Dipeptide transport via ABC system (gly-asn), EC 3.A.1.5.-
   H2O [cytosol] + ATP [cytosol] + gly-asn-L [extracellular] => ADP [cytosol] + Phosphate [cytosol] + H+ [cytosol] + gly-asn-L [cytosol]
   Genes: (1423783_._3_._peg_._1056 or 1423783_._3_._peg_._1434) or (1423783_._3_._peg_._1058 or 1423783_._3_._peg_._1437) or (1423783_._3_._peg_._1057 or 1423783_._3_._peg_._1433) or (1423783_._3_._peg_._1044 or 1423783_._3_._peg_._1046 or 1423783_._3_._peg_._1047 or 1423783_._3_._peg_._1077 or 1423783_._3_._peg_._1078 or 1423783_._3_._peg_._1438 or 1423783_._3_._peg_._2257 or 1423783_._3_._peg_._256 or 1423783_._3_._peg_._2916 or 1423783_._3_._peg_._3311)

68. Potassium uptake, EC 1.A.1.-.-
   K+ [extracellular] <=> K+ [cytosol]
   Genes: 1423783_._3_._peg_._2746 or 1423783_._3_._peg_._2747

69. oligopeptide-transporting ATPase, EC 3.6.3.23, 3.A.1.5.-
   H2O [cytosol] + ATP [cytosol] + Ala-His [extracellular] => ADP [cytosol] + Phosphate [cytosol] + H+ [cytosol] + Ala-His [cytosol]
   Genes: (1423783_._3_._peg_._1056 or 1423783_._3_._peg_._1434) or (1423783_._3_._peg_._1058 or 1423783_._3_._peg_._1437) or (1423783_._3_._peg_._1057 or 1423783_._3_._peg_._1433) or (1423783_._3_._peg_._1044 or 1423783_._3_._peg_._1046 or 1423783_._3_._peg_._1047 or 1423783_._3_._peg_._1077 or 1423783_._3_._peg_._1078 or 1423783_._3_._peg_._1438 or 1423783_._3_._peg_._2257 or 1423783_._3_._peg_._256 or 1423783_._3_._peg_._2916 or 1423783_._3_._peg_._3311)

70. CO2 transporter via diffusion
   CO2 [extracellular] <=> CO2 [cytosol]

71. chlorideion transport out via diffusion
   Cl- [extracellular] => Cl- [cytosol]

72. calcium transport in/out via proton antiporter, EC 2.A.19.-.-
   Ca2+ [extracellular] + H+ [cytosol] => Ca2+ [cytosol] + H+ [extracellular]

73. Branched chain amino acid:H+ symporter (Isoleucine)
   H+ [extracellular] + L-Isoleucine [extracellular] => H+ [cytosol] + L-Isoleucine [cytosol]

74. sulfate transport in via proton symport, EC 2.A.53.-.-
   Sulfate [extracellular] + H+ [extracellular] => Sulfate [cytosol] + H+ [cytosol]

75. ADNt2r
   H+ [extracellular] + Adenosine [extracellular] => H+ [cytosol] + Adenosine [cytosol]

76. L-lysine reversible transport via proton symport
   L-Lysine [extracellular] + H+ [extracellular] => L-Lysine [cytosol] + H+ [cytosol]

77. spermidine transport via ABC system, EC 3.6.3.31
   H2O [cytosol] + ATP [cytosol] + Spermidine [extracellular] => ADP [cytosol] + Phosphate [cytosol] + H+ [cytosol] + Spermidine [cytosol]

78. L-tryptophan transport in via proton symport, EC 2.A.3.1.-
   L-Tryptophan [extracellular] + H+ [extracellular] => L-Tryptophan [cytosol] + H+ [cytosol]

79. Octadecanoate transport via proton symport
   H+ [extracellular] + ocdca [extracellular] => H+ [cytosol] + ocdca [cytosol]

80. NADP transporter
   NADP [extracellular] => NADP [cytosol]

81. Menaquinone transport
   Menaquinone 7 [extracellular] => Menaquinone 7 [cytosol]

82. L-valine transport in via proton symport
   H+ [extracellular] + L-Valine [extracellular] => H+ [cytosol] + L-Valine [cytosol]

83. NADH dehydrogenase (demethylmenaquinone-8 & 2.8 protons), EC 1.6.5.3
   NAD [cytosol] + 2.8 H+ [extracellular] + 2-Demethylmenaquinol 8 [cytosol] => NADH [cytosol] + 3.8 H+ [cytosol] + 2-Demethylmenaquinone 8 [cytosol]

84. Guanosine ion-coupled transport
   H+ [extracellular] + Guanosine [extracellular] => H+ [cytosol] + Guanosine [cytosol]

85. folate transport via proton simport
   H+ [extracellular] + Folate [extracellular] => H+ [cytosol] + Folate [cytosol]

86. Heme transport via ABC system
   H2O [cytosol] + ATP [cytosol] + Heme [extracellular] => ADP [cytosol] + Phosphate [cytosol] + Heme [cytosol] + H+ [cytosol]

87. Dephospho-CoA transporter
   2 H+ [extracellular] + Dephospho-CoA [extracellular] => 2 H+ [cytosol] + Dephospho-CoA [cytosol]

88. M-diaminopimelic acid ABC transport, EC 7.4.2.-
   H2O [cytosol] + ATP [cytosol] + meso-2,6-Diaminopimelate [extracellular] => ADP [cytosol] + Phosphate [cytosol] + H+ [cytosol] + meso-2,6-Diaminopimelate [cytosol]

89. CoA transporter
   CoA [extracellular] => CoA [cytosol]

90. Copper transport via ABC system
   H2O [cytosol] + ATP [cytosol] + Cu2+ [extracellular] => ADP [cytosol] + Phosphate [cytosol] + Cu2+ [cytosol] + H+ [cytosol]
   Genes: 1423783_._3_._peg_._1135 or 1423783_._3_._peg_._2934 or 1423783_._3_._peg_._588 or 1423783_._3_._peg_._590 or 1423783_._3_._peg_._591

91. Copper-transporting ATPase, EC 3.6.3.-, 3.6.3.4, 3.A.3.-.-
   H2O [cytosol] + ATP [cytosol] + Cu2+ [cytosol] => ADP [cytosol] + Phosphate [cytosol] + Cu2+ [extracellular] + H+ [cytosol]
   Genes: 1423783_._3_._peg_._1135 or 1423783_._3_._peg_._2934 or 1423783_._3_._peg_._588 or 1423783_._3_._peg_._590 or 1423783_._3_._peg_._591

92. Mg2+-importing ATPase, EC 3.6.3.2, 7.2.2.m
   H2O [cytosol] + ATP [cytosol] + Mg [extracellular] => ADP [cytosol] + Phosphate [cytosol] + H+ [cytosol] + Mg [cytosol]

93. magnesium transport in/out via permease (no H+), EC 1.A.35.-.-
   Mg [cytosol] <=> Mg [extracellular]
   Genes: 1423783_._3_._peg_._297

Genes: 1423783_._3_._peg_._1164, 1423783_._3_._peg_._2512, 1423783_._3_._peg_._2513, 1423783_._3_._peg_._495, 1423783_._3_._peg_._498, 1423783_._3_._peg_._1135, 1423783_._3_._peg_._2934, 1423783_._3_._peg_._588, 1423783_._3_._peg_._590, 1423783_._3_._peg_._591, 1423783_._3_._peg_._2049, 1423783_._3_._peg_._1056, 1423783_._3_._peg_._1434, 1423783_._3_._peg_._1058, 1423783_._3_._peg_._1437, 1423783_._3_._peg_._1057, 1423783_._3_._peg_._1433, 1423783_._3_._peg_._1044, 1423783_._3_._peg_._1046, 1423783_._3_._peg_._1047, 1423783_._3_._peg_._1077, 1423783_._3_._peg_._1078, 1423783_._3_._peg_._1438, 1423783_._3_._peg_._2257, 1423783_._3_._peg_._256, 1423783_._3_._peg_._2916, 1423783_._3_._peg_._3311, 1423783_._3_._peg_._583, 1423783_._3_._peg_._584, 1423783_._3_._peg_._585, 1423783_._3_._peg_._586, 1423783_._3_._peg_._789, 1423783_._3_._peg_._2004, 1423783_._3_._peg_._2014, 1423783_._3_._peg_._672, 1423783_._3_._peg_._673, 1423783_._3_._peg_._3075, 1423783_._3_._peg_._3076, 1423783_._3_._peg_._1297, 1423783_._3_._peg_._1298, 1423783_._3_._peg_._3242, 1423783_._3_._peg_._1299, 1423783_._3_._peg_._3243, 1423783_._3_._peg_._1300, 1423783_._3_._peg_._3244, 1423783_._3_._peg_._1301, 1423783_._3_._peg_._1302, 1423783_._3_._peg_._3246, 1423783_._3_._peg_._2976, 1423783_._3_._peg_._1764, 1423783_._3_._peg_._846, 1423783_._3_._peg_._2286, 1423783_._3_._peg_._2287, 1423783_._3_._peg_._3172, 1423783_._3_._peg_._3200, 1423783_._3_._peg_._3203, 1423783_._3_._peg_._2485, 1423783_._3_._peg_._907, 1423783_._3_._peg_._908, 1423783_._3_._peg_._910, 1423783_._3_._peg_._2484, 1423783_._3_._peg_._912, 1423783_._3_._peg_._432, 1423783_._3_._peg_._433, 1423783_._3_._peg_._2563, 1423783_._3_._peg_._3113, 1423783_._3_._peg_._1496, 1423783_._3_._peg_._225, 1423783_._3_._peg_._870, 1423783_._3_._peg_._871, 1423783_._3_._peg_._223, 1423783_._3_._peg_._868, 1423783_._3_._peg_._224, 1423783_._3_._peg_._869, 1423783_._3_._peg_._1673, 1423783_._3_._peg_._1546, 1423783_._3_._peg_._1000, 1423783_._3_._peg_._1001, 1423783_._3_._peg_._2730, 1423783_._3_._peg_._2731, 1423783_._3_._peg_._297, 1423783_._3_._peg_._2430, 1423783_._3_._peg_._1257, 1423783_._3_._peg_._22, 1423783_._3_._peg_._1256, 1423783_._3_._peg_._2114, 1423783_._3_._peg_._2115, 1423783_._3_._peg_._2116, 1423783_._3_._peg_._2746, 1423783_._3_._peg_._2747, 1423783_._3_._peg_._1174, 1423783_._3_._peg_._2571, 1423783_._3_._peg_._1183, 1423783_._3_._peg_._161, 1423783_._3_._peg_._2567, 1423783_._3_._peg_._748, 1423783_._3_._peg_._749, 1423783_._3_._peg_._764, 1423783_._3_._peg_._991, 1423783_._3_._peg_._992, 1423783_._3_._peg_._1175, 1423783_._3_._peg_._2570, 1423783_._3_._peg_._765, 1423783_._3_._peg_._770

Subsystem: Transport